Selenoamino acid metabolism in Lactobacillus reuteri DSM 20016
Subsystem of AGORA2 Lactobacillus reuteri DSM 20016, a genome-scale metabolic model of Lactobacillus reuteri DSM 20016, version 2.01. It holds 3 reactions and 5 genes.
Reactions are grouped by the subsystem they have in other AGORA2 strains.

1. Se-Adenosylselenohomocysteine Hydrolase (SEAHCYSHYD), EC 3.3.1.1
   H2O + Se-Adenosylselenohomocysteine -> Adenosine + Selenohomocysteine  (cytoplasm)
   Genes: FC53_RS09260 or WP_003673304.1

2. Selanocystathionine Beta-Synthase (SELCYSTS), EC 4.2.1.22
   Selenohomocysteine + L-serine -> H2O + Selenocystathionine  (cytoplasm)
   Genes: FC53_RS01810

3. selenocysteine synthase (SELCYSS), EC 2.9.1.1
   Selenophosphate + L-Seryl-tRNA(Sec) -> H+ + phosphate + L-Selenocysteinyl-tRNA(Sec)  (cytoplasm)
   Genes: WP_003667481.1 or FC53_RS06385